Biosynthesis of cofactors - Tumebacillus algifaecis (part 1 of 2)
KEGG pathway tab01240
Organism: Tumebacillus algifaecis (Prokaryotes > Bacteria > Bacilli > Tumebacillus)
Derived from the reference map by orthology, which does not show that the pathway is active here.
Class: Pathway map

Cobalamin biosynthesis, cobyrinate a,c-diamide => cobalamin (module M00122, complete in this genome):
Step 1: Cob(II)yrinate a,c diamide => Adenosyl cobyrinate a,c diamide. 2 ATP + 2 Cob(II)yrinate a,c diamide + [Reduced NADPH---hemoprotein reductase] <=> 2 Triphosphate + 2 Adenosyl cobyrinate a,c diamide + [Oxidized NADPH---hemoprotein reductase] (R12184, EC 2.5.1.17). Catalysed by cob(I)alamin adenosyltransferase: CIG75_14960; cob(I)alamin adenosyltransferase: cobO (CIG75_16960).
Step 2: Adenosyl cobyrinate a,c diamide => Adenosyl cobyrinate hexaamide. Adenosyl cobyrinate a,c diamide + 4 L-Glutamine + 4 ATP + 4 H2O <=> Adenosyl cobyrinate hexaamide + 4 L-Glutamate + 4 Orthophosphate + 4 ADP (R05225, EC 6.3.5.10). Catalysed by adenosylcobyric acid synthase: CIG75_16880.
Step 3: Adenosyl cobyrinate hexaamide => Adenosyl cobinamide. ATP + Adenosyl cobyrinate hexaamide + (R)-1-Aminopropan-2-ol <=> ADP + Orthophosphate + Adenosyl cobinamide (R07302, EC 6.3.1.10). Catalysed by adenosylcobinamide-phosphate synthase: cobD (CIG75_16870).
Step 4: Adenosyl cobinamide => Adenosyl cobinamide phosphate. Adenosyl cobinamide + ATP <=> Adenosyl cobinamide phosphate + ADP (R05221, EC 2.7.1.156). Catalysed by adenosylcobinamide kinase / adenosylcobinamide-phosphate guanylyltransferase: CIG75_16895. Alternatively: Adenosyl cobinamide + GTP <=> Adenosyl cobinamide phosphate + GDP (R06558, EC 2.7.1.156). Catalysed by adenosylcobinamide kinase / adenosylcobinamide-phosphate guanylyltransferase: CIG75_16895.
- Alternative to steps 3-4: Adenosyl cobyrinate hexaamide => Adenosyl cobinamide phosphate. Adenosyl cobyrinate hexaamide + D-1-Aminopropan-2-ol O-phosphate + ATP <=> Adenosyl cobinamide phosphate + ADP + Orthophosphate (R06529, EC 6.3.1.10). Catalysed by adenosylcobinamide-phosphate synthase: cobD.
Step 5: Adenosyl cobinamide phosphate => Adenosine-GDP-cobinamide. Adenosyl cobinamide phosphate + GTP <=> Adenosine-GDP-cobinamide + Diphosphate (R05222, EC 2.7.7.62). Catalysed by adenosylcobinamide kinase / adenosylcobinamide-phosphate guanylyltransferase: CIG75_16895.
Step 6: New starting compound: Dimethylbenzimidazole => N1-(5-Phospho-alpha-D-ribosyl)-5,6-dimethylbenzimidazole. Nicotinate D-ribonucleotide + Dimethylbenzimidazole <=> Nicotinate + N1-(5-Phospho-alpha-D-ribosyl)-5,6-dimethylbenzimidazole + H+ (R04148, EC 2.4.2.21). Catalysed by nicotinate-nucleotide--dimethylbenzimidazole phosphoribosyltransferase: CIG75_16955.
Step 7: N1-(5-Phospho-alpha-D-ribosyl)-5,6-dimethylbenzimidazole => alpha-Ribazole. N1-(5-Phospho-alpha-D-ribosyl)-5,6-dimethylbenzimidazole + H2O <=> alpha-Ribazole + Orthophosphate (R04594, EC 3.1.3.73). Catalysed by alpha-ribazole phosphatase: CIG75_16885.
Step 8: Adenosine-GDP-cobinamide + alpha-Ribazole => Cobamide coenzyme. Cobamide coenzyme + GMP <=> Adenosine-GDP-cobinamide + alpha-Ribazole (R05223, EC 2.7.8.26). Catalysed by adenosylcobinamide-GDP ribazoletransferase: cobS (CIG75_16890).

Riboflavin biosynthesis, plants and bacteria, GTP => riboflavin/FMN/FAD (module M00125, complete in this genome):
Step 1: GTP => 2,5-Diamino-6-(5-phospho-D-ribosylamino)pyrimidin-4(3H)-one. GTP + 4 H2O <=> Formate + 2,5-Diamino-6-(5-phospho-D-ribosylamino)pyrimidin-4(3H)-one + 2 Orthophosphate (R00425, EC 3.5.4.25). Catalysed by GTP cyclohydrolase II: CIG75_14935; 3,4-dihydroxy 2-butanone 4-phosphate synthase / GTP cyclohydrolase II: CIG75_03685, ribB (CIG75_08770).
Step 2: 2,5-Diamino-6-(5-phospho-D-ribosylamino)pyrimidin-4(3H)-one => 5-Amino-6-(5'-phosphoribosylamino)uracil. 2,5-Diamino-6-(5-phospho-D-ribosylamino)pyrimidin-4(3H)-one + H2O <=> 5-Amino-6-(5'-phosphoribosylamino)uracil + Ammonia (R03459, EC 3.5.4.26). Catalysed by diaminohydroxyphosphoribosylaminopyrimidine deaminase / 5-amino-6-(5-phosphoribosylamino)uracil reductase: ribD (CIG75_08760).
Step 3: 5-Amino-6-(5'-phosphoribosylamino)uracil => 5-Amino-6-(5'-phospho-D-ribitylamino)uracil. 5-Amino-6-(5'-phospho-D-ribitylamino)uracil + NADP+ <=> 5-Amino-6-(5'-phosphoribosylamino)uracil + NADPH + H+ (R03458, EC 1.1.1.193). Catalysed by diaminohydroxyphosphoribosylaminopyrimidine deaminase / 5-amino-6-(5-phosphoribosylamino)uracil reductase: ribD.
Step 4: 5-Amino-6-(5'-phospho-D-ribitylamino)uracil => 5-Amino-6-(1-D-ribitylamino)uracil. 5-Amino-6-(5'-phospho-D-ribitylamino)uracil + H2O <=> 5-Amino-6-(1-D-ribitylamino)uracil + Orthophosphate (R07280, EC 3.1.3.104). Catalysed by 5-amino-6-(5-phospho-D-ribitylamino)uracil phosphatase: CIG75_05160.
Step 5: New starting compound: D-Ribulose 5-phosphate => L-3,4-Dihydroxybutan-2-one 4-phosphate. D-Ribulose 5-phosphate <=> L-3,4-Dihydroxybutan-2-one 4-phosphate + Formate (R07281, EC 4.1.99.12). Catalysed by 3,4-dihydroxy 2-butanone 4-phosphate synthase / GTP cyclohydrolase II: CIG75_03685, ribB.
Step 6: 5-Amino-6-(1-D-ribitylamino)uracil + L-3,4-Dihydroxybutan-2-one 4-phosphate => 6,7-Dimethyl-8-(D-ribityl)lumazine. 5-Amino-6-(1-D-ribitylamino)uracil + L-3,4-Dihydroxybutan-2-one 4-phosphate <=> 6,7-Dimethyl-8-(D-ribityl)lumazine + 2 H2O + Orthophosphate (R04457, EC 2.5.1.78). Catalysed by 6,7-dimethyl-8-ribityllumazine synthase: CIG75_08775.
Step 7: 6,7-Dimethyl-8-(D-ribityl)lumazine => Riboflavin. 2 6,7-Dimethyl-8-(D-ribityl)lumazine <=> Riboflavin + 5-Amino-6-(1-D-ribitylamino)uracil (R00066, EC 2.5.1.9). Catalysed by riboflavin synthase: CIG75_08765.
Step 8: Riboflavin => FMN. ATP + Riboflavin <=> ADP + FMN (R00549, EC 2.7.1.26). Catalysed by riboflavin kinase / FMN adenylyltransferase: ribF (CIG75_11780).
Step 9: FMN => FAD. ATP + FMN <=> Diphosphate + FAD (R00161, EC 2.7.7.2). Catalysed by riboflavin kinase / FMN adenylyltransferase: ribF.

Heme biosynthesis, bacteria, glutamyl-tRNA => coproporphyrin III => heme (module M00926, complete in this genome):
Step 1: L-Glutamyl-tRNA(Glu) => (S)-4-Amino-5-oxopentanoate. L-Glutamyl-tRNA(Glu) + NADPH + H+ <=> (S)-4-Amino-5-oxopentanoate + tRNA(Glu) + NADP+ (R04109, EC 1.2.1.70). Catalysed by glutamyl-tRNA reductase: CIG75_07885.
Step 2: (S)-4-Amino-5-oxopentanoate => 5-Aminolevulinate. 5-Aminolevulinate <=> (S)-4-Amino-5-oxopentanoate (R02272, EC 5.4.3.8). Catalysed by glutamate-1-semialdehyde 2,1-aminomutase: CIG75_06810, hemL (CIG75_07915).
Step 3: 5-Aminolevulinate => Porphobilinogen. 2 5-Aminolevulinate <=> Porphobilinogen + 2 H2O (R00036, EC 4.2.1.24). Catalysed by porphobilinogen synthase: CIG75_07910.
Step 4: Porphobilinogen => Hydroxymethylbilane. 4 Porphobilinogen + H2O <=> Hydroxymethylbilane + 4 Ammonia (R00084, EC 2.5.1.61). Catalysed by hydroxymethylbilane synthase: CIG75_07900.
Step 5: Hydroxymethylbilane => Uroporphyrinogen III. Hydroxymethylbilane <=> Uroporphyrinogen III + H2O (R03165, EC 4.2.1.75). Catalysed by uroporphyrinogen-III synthase: CIG75_07905.
Step 6: Uroporphyrinogen III => Coproporphyrinogen III. Uroporphyrinogen III <=> Coproporphyrinogen III + 4 CO2 (R03197, EC 4.1.1.37). Catalysed by uroporphyrinogen decarboxylase: CIG75_07225.
Step 7: Coproporphyrinogen III => Coproporphyrin III. Coproporphyrinogen III + 3 Oxygen <=> Coproporphyrin III + 3 Hydrogen peroxide (R04178, EC 1.3.3.15). Catalysed by protoporphyrinogen/coproporphyrinogen III oxidase: CIG75_07235.
Step 8: Coproporphyrin III => Fe-coproporphyrin III. Fe-coproporphyrin III + 2 H+ <=> Coproporphyrin III + Fe2+ (R11329, EC 4.99.1.9). Catalysed by protoporphyrin/coproporphyrin ferrochelatase: CIG75_07230.
Step 9: Fe-coproporphyrin III => Heme. Fe-coproporphyrin III + 2 Hydrogen peroxide <=> Heme + 2 CO2 + 4 H2O (R11522, EC 1.3.98.5). Catalysed by hydrogen peroxide-dependent heme synthase: CIG75_16735.

Siroheme biosynthesis, glutamyl-tRNA => siroheme (module M00846, complete in this genome):
Step 1: L-Glutamyl-tRNA(Glu) => (S)-4-Amino-5-oxopentanoate. Reaction R04109 (CIG75_07885), as in step 1 of module M00926.
Step 2: (S)-4-Amino-5-oxopentanoate => 5-Aminolevulinate. Reaction R02272 (CIG75_06810, hemL), as in step 2 of module M00926.
Step 3: 5-Aminolevulinate => Porphobilinogen. Reaction R00036 (CIG75_07910), as in step 3 of module M00926.
Step 4: Porphobilinogen => Hydroxymethylbilane. Reaction R00084 (CIG75_07900), as in step 4 of module M00926.
Step 5: Hydroxymethylbilane => Uroporphyrinogen III. Reaction R03165 (CIG75_07905), as in step 5 of module M00926.
Step 6: Uroporphyrinogen III => Precorrin 2. 2 S-Adenosyl-L-methionine + Uroporphyrinogen III <=> 2 S-Adenosyl-L-homocysteine + Precorrin 2 (R03194, EC 2.1.1.107). Catalysed by uroporphyrin-III C-methyltransferase: cobA (CIG75_16865).
Step 7: Precorrin 2 => Sirohydrochlorin. Precorrin 2 + NAD+ <=> Sirohydrochlorin + NADH + H+ (R03947, EC 1.3.1.76). Catalysed by precorrin-2 dehydrogenase: CIG75_07895.
Step 8: Sirohydrochlorin => Siroheme. Siroheme + 2 H+ <=> Fe2+ + Sirohydrochlorin (R02864, EC 4.99.1.4). Catalysed by sirohydrochlorin ferrochelatase: CIG75_09010.

Pyrimidine ribonucleotide biosynthesis, UMP => UDP/UTP,CDP/CTP (module M00052, complete in this genome):
Step 1: UMP <=> UDP. ATP + UMP <=> ADP + UDP (R00158, EC 2.7.4.22). Catalysed by uridylate kinase: CIG75_03625, CIG75_11885.
Step 2: UDP <=> UTP. ATP + UDP <=> ADP + UTP (R00156, EC 2.7.4.6). Catalysed by nucleoside-diphosphate kinase: CIG75_09665.
Step 3: UTP => CTP. ATP + UTP + Ammonia <=> ADP + Orthophosphate + CTP (R00571, EC 6.3.4.2). Catalysed by CTP synthase: CIG75_20195. Alternatively: ATP + UTP + L-Glutamine + H2O <=> ADP + Orthophosphate + CTP + L-Glutamate (R00573, EC 6.3.4.2). Catalysed by CTP synthase: CIG75_20195.
Step 4: CTP <=> CDP. ATP + CDP <=> ADP + CTP (R00570, EC 2.7.4.6). Catalysed by nucleoside-diphosphate kinase: CIG75_09665.

NAD biosynthesis, aspartate => quinolinate => NAD (module M00115, complete in this genome):
Step 1: L-Aspartate => Iminoaspartate. L-Aspartate + Oxygen <=> Iminoaspartate + Hydrogen peroxide (R00481, EC 1.4.3.16). Catalysed by L-aspartate oxidase: nadB (CIG75_01700).
Step 2: Iminoaspartate => Quinolinate. Quinolinate + 2 H2O + Orthophosphate <=> Iminoaspartate + Glycerone phosphate (R04292, EC 2.5.1.72). Catalysed by quinolinate synthase: CIG75_01695.
Step 3: Quinolinate => Nicotinate D-ribonucleotide. Nicotinate D-ribonucleotide + Diphosphate + CO2 <=> Quinolinate + 5-Phospho-alpha-D-ribose 1-diphosphate (R03348, EC 2.4.2.19). Catalysed by nicotinate-nucleotide pyrophosphorylase (carboxylating): nadC (CIG75_01705).
Step 4: Nicotinate D-ribonucleotide => Deamino-NAD+. ATP + Nicotinate D-ribonucleotide <=> Diphosphate + Deamino-NAD+ (R03005, EC 2.7.7.18). Catalysed by nicotinate-nucleotide adenylyltransferase: CIG75_07060.
Step 5: Deamino-NAD+ => NAD+. ATP + Deamino-NAD+ + Ammonia <=> AMP + Diphosphate + NAD+ (R00189, EC 6.3.1.5). Catalysed by NAD+ synthase: nadE (CIG75_07160).

Pantothenate biosynthesis, valine/L-aspartate => pantothenate (module M00119, complete in this genome):
Step 1: L-Valine <=> 3-Methyl-2-oxobutanoic acid. L-Valine + 2-Oxoglutarate <=> 3-Methyl-2-oxobutanoic acid + L-Glutamate (R01214, EC 2.6.1.42). Catalysed by branched-chain amino acid aminotransferase: CIG75_14485.
Step 2: 3-Methyl-2-oxobutanoic acid => 2-Dehydropantoate. 5,10-Methylenetetrahydrofolate + 3-Methyl-2-oxobutanoic acid + H2O <=> Tetrahydrofolate + 2-Dehydropantoate (R01226, EC 2.1.2.11). Catalysed by 3-methyl-2-oxobutanoate hydroxymethyltransferase: panB (CIG75_09895).
Step 3: 2-Dehydropantoate => (R)-Pantoate. (R)-Pantoate + NADP+ <=> 2-Dehydropantoate + NADPH + H+ (R02472, EC 1.1.1.169). Catalysed by 2-dehydropantoate 2-reductase: CIG75_13560.
Step 4: New starting compound: L-Aspartate => beta-Alanine. L-Aspartate <=> beta-Alanine + CO2 (R00489, EC 4.1.1.11). Catalysed by aspartate 1-decarboxylase: panD (CIG75_09905).
Step 5: (R)-Pantoate + beta-Alanine => Pantothenate. ATP + (R)-Pantoate + beta-Alanine <=> AMP + Diphosphate + Pantothenate (R02473, EC 6.3.2.1). Catalysed by pantoate--beta-alanine ligase: CIG75_09900.

Coenzyme A biosynthesis, pantothenate => CoA (module M00120, complete in this genome):
Step 1: Pantothenate => D-4'-Phosphopantothenate. ATP + Pantothenate <=> ADP + D-4'-Phosphopantothenate (R03018, EC 2.7.1.33). Catalysed by type III pantothenate kinase: CIG75_01710.
Step 2: D-4'-Phosphopantothenate => (R)-4'-Phosphopantothenoyl-L-cysteine. CTP + D-4'-Phosphopantothenate + L-Cysteine <=> CMP + Diphosphate + (R)-4'-Phosphopantothenoyl-L-cysteine (R04231, EC 6.3.2.5). Catalysed by phosphopantothenoylcysteine decarboxylase / phosphopantothenate---cysteine ligase: coaBC (CIG75_12520).
Step 3: (R)-4'-Phosphopantothenoyl-L-cysteine => Pantetheine 4'-phosphate. (R)-4'-Phosphopantothenoyl-L-cysteine <=> Pantetheine 4'-phosphate + CO2 (R03269, EC 4.1.1.36). Catalysed by phosphopantothenoylcysteine decarboxylase / phosphopantothenate---cysteine ligase: coaBC.
Step 4: Pantetheine 4'-phosphate => Dephospho-CoA. ATP + Pantetheine 4'-phosphate <=> Diphosphate + Dephospho-CoA (R03035, EC 2.7.7.3). Catalysed by pantetheine-phosphate adenylyltransferase: CIG75_12410.
Step 5: Dephospho-CoA => CoA. ATP + Dephospho-CoA <=> ADP + CoA (R00130, EC 2.7.1.24). Catalysed by dephospho-CoA kinase: CIG75_05625.

Molybdenum cofactor biosynthesis, GTP => molybdenum cofactor (module M00880, complete in this genome):
Step 1: GTP => (8S)-3',8-Cyclo-7,8-dihydroguanosine 5'-triphosphate. GTP + S-Adenosyl-L-methionine + Reduced acceptor <=> (8S)-3',8-Cyclo-7,8-dihydroguanosine 5'-triphosphate + 5'-Deoxyadenosine + L-Methionine + Acceptor (R09394, EC 4.1.99.22). Catalysed by GTP 3',8-cyclase: CIG75_08350.
Step 2: (8S)-3',8-Cyclo-7,8-dihydroguanosine 5'-triphosphate => Precursor Z. (8S)-3',8-Cyclo-7,8-dihydroguanosine 5'-triphosphate + H2O <=> Precursor Z + Diphosphate (R11372, EC 4.6.1.17). Catalysed by cyclic pyranopterin monophosphate synthase: moaC (CIG75_08355).
Step 3: Precursor Z => Molybdopterin. Precursor Z + 2 Thiocarboxy-[sulfur-carrier protein] <=> Molybdopterin + 2 Sulfur-carrier protein (R09395, EC 2.8.1.12). Catalysed by MoaE-MoaD fusion protein: CIG75_08345.
Step 4: Molybdopterin => Adenylated molybdopterin. ATP + Molybdopterin <=> Diphosphate + Adenylated molybdopterin (R09726, EC 2.7.7.75). Catalysed by molybdopterin adenylyltransferase: CIG75_08360.
Step 5: Adenylated molybdopterin => Molybdoenzyme molybdenum cofactor. Adenylated molybdopterin + Molybdate <=> Molybdoenzyme molybdenum cofactor + AMP + H2O (R09735, EC 2.10.1.1). Catalysed by molybdopterin molybdotransferase: CIG75_18770.

Adenine ribonucleotide biosynthesis, IMP => ADP,ATP (module M00049, complete in this genome):
Step 1: IMP => N6-(1,2-Dicarboxyethyl)-AMP. GTP + IMP + L-Aspartate <=> GDP + Orthophosphate + N6-(1,2-Dicarboxyethyl)-AMP (R01135, EC 6.3.4.4). Catalysed by adenylosuccinate synthase: CIG75_00520.
Step 2: N6-(1,2-Dicarboxyethyl)-AMP => AMP. N6-(1,2-Dicarboxyethyl)-AMP <=> Fumarate + AMP (R01083, EC 4.3.2.2). Catalysed by adenylosuccinate lyase: CIG75_18690.
Step 3: AMP => ADP. ATP + AMP <=> 2 ADP (R00127, EC 2.7.4.3). Catalysed by adenylate kinase: CIG75_19630.
Step 4: ADP => ATP. ATP + NDP <=> ADP + Nucleoside triphosphate (R00331, EC 2.7.4.6). Catalysed by nucleoside-diphosphate kinase: CIG75_09665.

C1-unit interconversion, prokaryotes (module M00140, complete in this genome):
Step 1: Tetrahydrofolate => 5,10-Methylenetetrahydrofolate. 5,10-Methylenetetrahydrofolate + Glycine + H2O <=> Tetrahydrofolate + L-Serine (R00945, EC 2.1.2.1). Catalysed by glycine hydroxymethyltransferase: CIG75_01885.
Step 2: 5,10-Methylenetetrahydrofolate <=> 5,10-Methenyltetrahydrofolate. 5,10-Methylenetetrahydrofolate + NADP+ <=> 5,10-Methenyltetrahydrofolate + NADPH (R01220, EC 1.5.1.5). Catalysed by methylenetetrahydrofolate dehydrogenase (NADP+) / methenyltetrahydrofolate cyclohydrolase: CIG75_15620.
Step 3: 5,10-Methenyltetrahydrofolate <=> 10-Formyltetrahydrofolate. 5,10-Methenyltetrahydrofolate + H2O <=> 10-Formyltetrahydrofolate + H+ (R01655, EC 3.5.4.9). Catalysed by methylenetetrahydrofolate dehydrogenase (NADP+) / methenyltetrahydrofolate cyclohydrolase: CIG75_15620; methenyltetrahydrofolate cyclohydrolase: CIG75_15625.
Step 4: 10-Formyltetrahydrofolate => Tetrahydrofolate. Tetrahydrofolate + Formate + ATP <=> ADP + Orthophosphate + 10-Formyltetrahydrofolate (R00943, EC 6.3.4.3). Catalysed by formate--tetrahydrofolate ligase: CIG75_01690.

Lipoic acid biosynthesis, plants and bacteria, octanoyl-ACP => dihydrolipoyl-E2/H (module M00881, complete in this genome):
Step 1: Octanoyl-[acp] => [Lipoyl-carrier protein E2]-N6-octanoyl-L-lysine. Octanoyl-[acp] + Lipoyl-carrier protein E2 <=> [Lipoyl-carrier protein E2]-N6-octanoyl-L-lysine + Acyl-carrier protein (R12427, EC 2.3.1.181). Catalysed by lipoyl(octanoyl) transferase: CIG75_08435.
Step 2: [Lipoyl-carrier protein E2]-N6-octanoyl-L-lysine => Enzyme N6-(dihydrolipoyl)lysine. [Lipoyl-carrier protein E2]-N6-octanoyl-L-lysine + [Fe-S] cluster scaffold protein carrying a [4Fe-4S]2+ cluster + 2 S-Adenosyl-L-methionine + 2 Reduced [2Fe-2S] ferredoxin + 8 H+ <=> Enzyme N6-(dihydrolipoyl)lysine + [Fe-S] cluster scaffold protein + 2 Hydrogen sulfide + 4 Fe2+ + 2 L-Methionine + 2 5'-Deoxyadenosine + 2 Oxidized [2Fe-2S] ferredoxin (R12423, EC 2.8.1.8). Catalysed by lipoyl synthase: lipA (CIG75_08430).
Step 3: From the substrate of step 1: Octanoyl-[acp] => [Glycine cleavage system H]-N6-octanoyl-L-lysine. Octanoyl-[acp] + Glycine cleavage system H <=> [Glycine cleavage system H]-N6-octanoyl-L-lysine + Acyl-carrier protein (R12428, EC 2.3.1.181). Catalysed by lipoyl(octanoyl) transferase: CIG75_08435; lipoyl(octanoyl) transferase: CIG75_09420.
Step 4: [Glycine cleavage system H]-N6-octanoyl-L-lysine => Dihydrolipoylprotein. [Glycine cleavage system H]-N6-octanoyl-L-lysine + [Fe-S] cluster scaffold protein carrying a [4Fe-4S]2+ cluster + 2 S-Adenosyl-L-methionine + 2 Reduced [2Fe-2S] ferredoxin + 8 H+ <=> Dihydrolipoylprotein + [Fe-S] cluster scaffold protein + 2 Hydrogen sulfide + 4 Fe2+ + 2 L-Methionine + 2 5'-Deoxyadenosine + 2 Oxidized [2Fe-2S] ferredoxin (R12424, EC 2.8.1.8). Catalysed by lipoyl synthase: lipA.

Cobalamin biosynthesis, anaerobic, uroporphyrinogen III => sirohydrochlorin => cobyrinate a,c-diamide (module M00924, partly present):
Step 1: Uroporphyrinogen III => Precorrin 2. Reaction R03194 (cobA), as in step 6 of module M00846.
Step 2: Precorrin 2 => Sirohydrochlorin. Reaction R03947 (CIG75_07895), as in step 7 of module M00846.
Step 3: Sirohydrochlorin => Cobalt-sirohydrochlorin. Sirohydrochlorin + Cobalt ion <=> Cobalt-sirohydrochlorin + 2 H+ (R05807, EC 4.99.1.3). Catalysed by sirohydrochlorin cobaltochelatase: CIG75_16945.
Step 4: Cobalt-sirohydrochlorin => Cobalt-factor III. Cobalt-sirohydrochlorin + S-Adenosyl-L-methionine <=> Cobalt-factor III + S-Adenosyl-L-homocysteine (R05808, EC 2.1.1.151). Catalysed by precorrin-2/cobalt-factor-2 C20-methyltransferase: cobI (CIG75_16920).
Step 5: Cobalt-factor III => Cobalt-precorrin 4. S-Adenosyl-L-methionine + Cobalt-factor III + Reduced acceptor <=> S-Adenosyl-L-homocysteine + Cobalt-precorrin 4 + Acceptor (R11580, EC 2.1.1.272). Catalysed by cobalt-factor III methyltransferase: cobJ (CIG75_16950).
Step 6: Cobalt-precorrin 4 => Cobalt-precorrin 5A. Cobalt-precorrin 4 + S-Adenosyl-L-methionine <=> Cobalt-precorrin 5A + S-Adenosyl-L-homocysteine (R05810, EC 2.1.1.271). Catalysed by precorrin-4/cobalt-precorrin-4 C11-methyltransferase: cobM (CIG75_16915).
Step 7: Cobalt-precorrin 5A => Cobalt-precorrin 5B. Cobalt-precorrin 5A + H2O <=> Cobalt-precorrin 5B + Acetaldehyde (R07772, EC 3.7.1.12). Catalysed by cobalt-precorrin 5A hydrolase: CIG75_16910.
Step 8: Cobalt-precorrin 5B => Cobalt-precorrin 6. Cobalt-precorrin 5B + S-Adenosyl-L-methionine <=> Cobalt-precorrin 6 + S-Adenosyl-L-homocysteine (R07773, EC 2.1.1.195). Catalysed by cobalt-precorrin-5B (C1)-methyltransferase: CIG75_16930.
Step 9: Cobalt-precorrin 6 => Cobalt-dihydro-precorrin 6. Cobalt-precorrin 6 + NADH + H+ <=> Cobalt-dihydro-precorrin 6 + NAD+ (R05812, EC 1.3.1.106). Catalysed by precorrin-6A/cobalt-precorrin-6A reductase: cobK (CIG75_16940).
Step 10: Cobalt-dihydro-precorrin 6 => Cobalt-precorrin 7. Cobalt-dihydro-precorrin 6 + S-Adenosyl-L-methionine <=> Cobalt-precorrin 7 + S-Adenosyl-L-homocysteine + CO2 (R07774, EC 2.1.1.196). Catalysed by precorrin-6B C5,15-methyltransferase / cobalt-precorrin-6B C5,C15-methyltransferase: CIG75_16925.
Step 11: Cobalt-precorrin 7 => Cobalt-precorrin 8. Cobalt-precorrin 7 + S-Adenosyl-L-methionine <=> Cobalt-precorrin 8 + S-Adenosyl-L-homocysteine (R07775, EC 2.1.1.289). Catalysed by precorrin-6B C5,15-methyltransferase / cobalt-precorrin-6B C5,C15-methyltransferase: CIG75_16925.
Step 12: Cobalt-precorrin 8 <=> Cobyrinate (R05814, EC 5.4.99.60). Catalysed by precorrin-8X/cobalt-precorrin-8 methylmutase: CIG75_16935.
Step 13: Cobyrinate => Cob(II)yrinate a,c diamide. Cobyrinate + 2 L-Glutamine + 2 ATP + 2 H2O <=> Cob(II)yrinate a,c diamide + 2 L-Glutamate + 2 ADP + 2 Orthophosphate (R05815, EC 6.3.5.11). Catalysed by cobyrinic acid a,c-diamide synthase: CIG75_16905.

Heme biosynthesis, plants and bacteria, glutamate => heme (module M00121, partly present):
Step 1: L-Glutamate => L-Glutamyl-tRNA(Glu). tRNA(Glu) + L-Glutamate + ATP <=> L-Glutamyl-tRNA(Glu) + Diphosphate + AMP (R05578, EC 6.1.1.24). Catalysed by nondiscriminating glutamyl-tRNA synthetase: CIG75_19845.
Step 2: L-Glutamyl-tRNA(Glu) => (S)-4-Amino-5-oxopentanoate. Reaction R04109 (CIG75_07885), as in step 1 of module M00926.
